Reactions with no subsystem in an organism or community that the file does not name
Subsystem of TDB (shayshay42/mosun), a genome-scale metabolic model of an organism or community that the file does not name. It holds 73 reactions.

reaction | equation | compartment | EC | gene rule | PMID
RTXdistr | RTXc_ugperkg <-> RTXp_ugperkg | unnamed | - | - | -
TDB_abs | TDBsc_ugperkg -> TDBc_ugperkg | unnamed | - | - | -
TDBdistr | TDBc_ugperkg <-> TDBp_ugperkg | unnamed | - | - | -
Btiss_prolf | Btiss -> 2 Btiss | unnamed | - | - | -
UnnamedReaction_6 | restTtiss + Btiss + drugTtissact + TDBt_ugperml -> restTtiss + Btiss + drugTtissact + TDBt_ugperml + restTtiss | unnamed | - | - | -
Ttiss_activn | restTtiss + drugTtissact + BlinTtissact <-> actTtiss + drugTtissact + BlinTtissact | unnamed | - | - | -
act0Ttiss_activn | act0Ttiss + drugTtissact + BlinTtissact <-> actTtiss + drugTtissact + BlinTtissact | unnamed | - | - | -
UnnamedReaction_79 | Btiss + restTtiss + Blint_ngperml + BlinTtissact -> Blint_ngperml + Btiss + BlinTtissact + restTtiss | unnamed | - | - | -
UnnamedReaction_78 | Btiss + Blint_ngperml + actTtiss + BlinBtisskill -> BlinBtisskill + Blint_ngperml + actTtiss + Btiss | unnamed | - | - | -
Btiss_kill | actTtiss + drugBtisskill + Btiss + RTXt_ugperml + BlinBtisskill -> actTtiss + drugBtisskill + RTXt_ugperml + BlinBtisskill | unnamed | - | - | -
UnnamedReaction_7 | actTtiss + Btiss + drugBtisskill + TDBt_ugperml -> actTtiss + Btiss + drugBtisskill + TDBt_ugperml | unnamed | - | - | -
actTtraffic | actTpb + injection_effect + drug_effect <-> actTtiss + injection_effect + drug_effect | unnamed | - | - | -
restTtraffic | restTpb + injection_effect + drug_effect <-> restTtiss + injection_effect + drug_effect | unnamed | - | - | -
act0Ttraffic | act0Tpb + injection_effect + drug_effect <-> act0Ttiss + injection_effect + drug_effect | unnamed | - | - | -
act0Ttraffic_2 | act0Tpb + injection_effect + drug_effect <-> act0Ttiss2 + injection_effect + drug_effect | unnamed | - | - | -
actTtraffic_2 | actTpb + injection_effect + drug_effect <-> actTtiss2 + injection_effect + drug_effect | unnamed | - | - | -
restTtraffic_2 | restTpb + injection_effect + drug_effect <-> restTtiss2 + injection_effect + drug_effect | unnamed | - | - | -
restTtraffic_3 | restTpb + injection_effect + drug_effect <-> restTtiss3 + drug_effect + injection_effect | unnamed | - | - | -
act0Ttraffic_3 | act0Tpb + injection_effect + drug_effect <-> act0Ttiss3 + injection_effect + drug_effect | unnamed | - | - | -
actTtraffic_3 | actTpb + injection_effect + drug_effect <-> actTtiss3 + drug_effect + injection_effect | unnamed | - | - | -
restTtraffic_tumor | restTpb + drug_effect + injection_effect <-> restTtumor + drug_effect + injection_effect | unnamed | - | - | -
actTtraffic_tumor | actTpb + drug_effect + injection_effect <-> actTtumor + injection_effect + drug_effect | unnamed | - | - | -
act0Ttraffic_tumor | act0Tpb + drug_effect + injection_effect <-> act0Ttumor + injection_effect + drug_effect | unnamed | - | - | -
act0Ttumor_deact | act0Ttumor -> restTtumor | unnamed | - | - | -
Ttumor_activn | restTtumor + drugTtumoract + BlinTtumoract <-> actTtumor + drugTtumoract + BlinTtumoract | unnamed | - | - | -
act0Ttumor_activn | act0Ttumor + drugTtumoract + BlinTtumoract <-> actTtumor + drugTtumoract + BlinTtumoract | unnamed | - | - | -
actTtumor_prolif | actTtumor -> act0Ttumor + actTtumor | unnamed | - | - | -
UnnamedReaction_91 | Blintumor_ngperml + Btumor + BlinBtumorkill + actTtumor -> Blintumor_ngperml + BlinBtumorkill + actTtumor + Btumor | unnamed | - | - | -
UnnamedReaction_93 | TDBtumor_ugperml + Btumor + actTtumor + drugBtumorkill -> TDBtumor_ugperml + Btumor + drugBtumorkill + actTtumor | unnamed | - | - | -
Btumor_kill | Btumor + actTtumor + BlinBtumorkill + drugBtumorkill + RTXtumor_ugperml -> actTtumor + BlinBtumorkill + drugBtumorkill + RTXtumor_ugperml | unnamed | - | - | -
UnnamedReaction_90 | BlinTtumoract + Blintumor_ngperml + restTtumor + Btumor -> BlinTtumoract + Blintumor_ngperml + Btumor + restTtumor | unnamed | - | - | -
UnnamedReaction_92 | drugTtumoract + Btumor + restTtumor + TDBtumor_ugperml -> drugTtumoract + Btumor + TDBtumor_ugperml + restTtumor | unnamed | - | - | -
Btumor_prolf | Btumor -> 2 Btumor | unnamed | - | - | -
B1920tiss3_kill | actTtiss3 + RTXt3_ugperml + drugBtisskill3 + B1920tiss3 + BlinBtisskill3 -> actTtiss3 + RTXt3_ugperml + drugBtisskill3 + BlinBtisskill3 | unnamed | - | - | -
act0Ttiss activn 3 | act0Ttiss3 + drugTtissact3 + BlinTtissact3 <-> actTtiss3 + drugTtissact3 + BlinTtissact3 | unnamed | - | - | -
Ttiss activn 3 | restTtiss3 + drugTtissact3 + BlinTtissact3 <-> actTtiss3 + drugTtissact3 + BlinTtissact3 | unnamed | - | - | -
UnnamedReaction_83 | BlinTtissact3 + Blint3_ngperml + restTtiss3 + B19tiss3 -> BlinTtissact3 + Blint3_ngperml + restTtiss3 + B19tiss3 | unnamed | - | - | -
UnnamedReaction_64 | drugTtissact3 + TDBt3_ugperml + restTtiss3 + B1920tiss3 -> drugTtissact3 + TDBt3_ugperml + restTtiss3 + B1920tiss3 | unnamed | - | - | -
Btraffic 3 v1 | B1920tiss3 -> Bpb | unnamed | - | - | -
Btraffic | Bpb -> Btiss | unnamed | - | - | -
BAFFcons | BAFF + Btiss + Bpb + Btiss2 -> Btiss + Bpb + Btiss2 | unnamed | - | - | -
Bpb_prolif | Bpb -> 2 Bpb | unnamed | - | - | -
UnnamedReaction_14 | TDBc_ugperml + drugTpbact + Bpb -> TDBc_ugperml + drugTpbact + Bpb | unnamed | - | - | -
UnnamedReaction_15 | TDBc_ugperml + actTpb + drugBpbkill + Bpb -> TDBc_ugperml + actTpb + drugBpbkill + Bpb | unnamed | - | - | -
Bpb_kill | actTpb + drugBpbkill + Bpb + RTXc_ugperml + BlinBpbkill -> actTpb + drugBpbkill + RTXc_ugperml + BlinBpbkill | unnamed | - | - | -
UnnamedReaction_76 | Bpb + BlinBpbkill + actTpb + Blinc_ngperml -> Bpb + BlinBpbkill + actTpb + Blinc_ngperml | unnamed | - | - | -
UnnamedReaction_77 | Blinc_ngperml + BlinTpbact + Bpb + restTpb -> Blinc_ngperml + BlinTpbact + Bpb + restTpb | unnamed | - | - | -
Tpb_activn | restTpb + drugTpbact + BlinTpbact <-> actTpb + drugTpbact + BlinTpbact | unnamed | - | - | -
act0Tpb_activn | act0Tpb + drugTpbact + BlinTpbact <-> actTpb + drugTpbact + BlinTpbact | unnamed | - | - | -
actTpb_prolif | actTpb -> actTpb + act0Tpb | unnamed | - | - | -
act0Tpb_deact | act0Tpb -> restTpb | unnamed | - | - | -
Btraffic_2 | Bpb -> Btiss2 | unnamed | - | - | -
Btiss kill 2 | actTtiss2 + drugBtisskill2 + Btiss2 + RTXt2_ugperml + BlinBtisskill2 -> actTtiss2 + drugBtisskill2 + RTXt2_ugperml + BlinBtisskill2 | unnamed | - | - | -
UnnamedReaction_42 | actTtiss2 + Btiss2 + drugBtisskill2 + TDBt2_ugperml -> actTtiss2 + Btiss2 + drugBtisskill2 + TDBt2_ugperml | unnamed | - | - | -
UnnamedReaction_43 | restTtiss2 + Btiss2 + drugTtissact2 + TDBt2_ugperml -> restTtiss2 + Btiss2 + drugTtissact2 + TDBt2_ugperml | unnamed | - | - | -
Ttiss activn 2 | restTtiss2 + drugTtissact2 + BlinTtissact2 <-> actTtiss2 + drugTtissact2 + BlinTtissact2 | unnamed | - | - | -
actTtiss prolif 2 | actTtiss2 -> actTtiss2 + act0Ttiss2 | unnamed | - | - | -
act0Ttiss activn 2 | act0Ttiss2 + drugTtissact2 + BlinTtissact2 <-> actTtiss2 + drugTtissact2 + BlinTtissact2 | unnamed | - | - | -
UnnamedReaction_81 | Blint2_ngperml + BlinBtisskill2 + Btiss2 + actTtiss2 -> BlinBtisskill2 + Blint2_ngperml + Btiss2 + actTtiss2 | unnamed | - | - | -
UnnamedReaction_80 | Blint2_ngperml + BlinTtissact2 + Btiss2 + restTtiss2 -> Blint2_ngperml + BlinTtissact2 + Btiss2 + restTtiss2 | unnamed | - | - | -
Btiss prolf 2 | Btiss2 -> 2 Btiss2 | unnamed | - | - | -
act0Ttiss deact 2 | act0Ttiss2 -> restTtiss2 | unnamed | - | - | -
Btraffic_tumor | Bpb -> Btumor | unnamed | - | - | -
UnnamedReaction_66 | drugBtisskill3 + TDBt3_ugperml + actTtiss3 + B1920tiss3 -> drugBtisskill3 + TDBt3_ugperml + actTtiss3 + B1920tiss3 | unnamed | - | - | -
UnnamedReaction_67 | B19no20tiss3 + B1920tiss3 + B19tiss3 -> B1920tiss3 + B19no20tiss3 + B19tiss3 | unnamed | - | - | -
B19n020tiss3_mat | B19no20tiss3 -> B1920tiss3 | unnamed | - | - | -
Btiss3 19 kill | B19no20tiss3 + actTtiss3 + BlinBtisskill3 -> actTtiss3 + BlinBtisskill3 | unnamed | - | - | -
actTtiss prolif 3 | actTtiss3 -> act0Ttiss3 + actTtiss3 | unnamed | - | - | -
UnnamedReaction_82 | BlinBtisskill3 + Blint3_ngperml + actTtiss3 + B19tiss3 -> BlinBtisskill3 + Blint3_ngperml + actTtiss3 + B19tiss3 | unnamed | - | - | -
act0Ttiss deact 3 | act0Ttiss3 -> restTtiss3 | unnamed | - | - | -
act0Ttiss_deact | act0Ttiss -> restTtiss | unnamed | - | - | -
actTtiss_prolif | actTtiss -> actTtiss + act0Ttiss | unnamed | - | - | -
Tgen | totTpb_perml -> restTpb + totTpb_perml | unnamed | - | - | -